Cardiolipin Biosynthesis CL(15:0/18:2(9Z,11Z)/20:0/22:0) (SMP0299963, PW305606)

Organism: Mus musculus
Category: Metabolite Pathway / Metabolic
Propagated by homology from PW223631

Summary:
Cardiolipin (CL) is an important component of the inner mitochondrial membrane where it constitutes about 20% of the total lipid composition. It is essential for the optimal function of numerous enzymes that are involved in mitochondrial energy metabolism (Wikipedia). Cardiolipin biosynthesis occurs mainly in the mitochondria, but there also exists an alternative synthesis route for CDP-diacylglycerol that takes place in the endoplasmic reticulum. This second route may supplement this pathway. All membrane-localized enzymes are coloured dark green in the image. First, dihydroxyacetone phosphate (or glycerone phosphate) from glycolysis is used by the cytosolic enzyme glycerol-3-phosphate dehydrogenase [NAD(+)] to synthesize sn-glycerol 3-phosphate. Second, the mitochondrial outer membrane enzyme glycerol-3-phosphate acyltransferase esterifies an acyl-group to the sn-1 position of sn-glycerol 3-phosphate to form 1-acyl-sn-glycerol 3-phosphate (lysophosphatidic acid or LPA). Third, the enzyme 1-acyl-sn-glycerol-3-phosphate acyltransferase converts LPA into phosphatidic acid (PA or 1,2-diacyl-sn-glycerol 3-phosphate) by esterifying an acyl-group to the sn-2 position of the glycerol backbone. PA is then transferred to the inner mitochondrial membrane to continue cardiolipin synthesis. Fourth, magnesium-dependent phosphatidate cytidylyltransferase catalyzes the conversion of PA into CDP-diacylglycerol. Fifth, CDP-diacylglycerol--glycerol-3-phosphate 3-phosphatidyltransferase synthesizes phosphatidylglycerophosphate (PGP). Sixth, phosphatidylglycerophosphatase and protein-tyrosine phosphatase dephosphorylates PGP to form phosphatidylglycerol (PG). Last, cardiolipin synthase catalyzes the synthesis of cardiolipin by transferring a phosphatidyl group from a second CDP-diacylglycerol to PG. It requires a divalent metal cation cofactor.

Reactions among these elements:
1. Dihydroxyacetone phosphate + NADH => Glycerol 3-phosphate + NAD; enzyme: Glycerol-3-phosphate dehydrogenase [NAD(+)], cytoplasmic (Gpd1)
2. CDP-DG(15:0/15:0) + Glycerol 3-phosphate => PGP(15:0/15:0) + Cytidine monophosphate; enzyme: CDP-diacylglycerol--glycerol-3-phosphate 3-phosphatidyltransferase, mitochondrial

Proteins:
Glycerol-3-phosphate dehydrogenase [NAD(+)], cytoplasmic (Gpd1, P13707); Glycerol-3-phosphate dehydrogenase [NAD(+)], cytoplasmic (Gpd1, Q5DTS5); 1-Acyl-sn-glycerol-3-phosphate acyltransferase epsilon (Agpat5, Q9D1E8); 1-acyl-sn-glycerol-3-phosphate acyltransferase epsilon (Agpat5, Q8CGN6); Phosphatidate cytidylyltransferase 2 (Cds2, Q99L43); Phosphatidate cytidylyltransferase 2 (Cds2, Q6NSU1); CDP-diacylglycerol--glycerol-3-phosphate 3-phosphatidyltransferase, mitochondrial (Pgs1, Q8BHF7); CDP-diacylglycerol--glycerol-3-phosphate 3-phosphatidyltransferase, mitochondrial (Pgs1, Q8R4R7); Phosphatidylglycerophosphatase and protein-tyrosine phosphatase 1 (Ptpmt1, Q66GT5); Phosphatidylglycerophosphatase and protein-tyrosine phosphatase 1 (Ptpmt1, Q9D622); Glycerol-3-phosphate acyltransferase; Cardiolipin synthase

Genes in the diagram:
Gpam, Crls1

Metabolites:
CDP-DG(15:0/15:0); Coenzyme A; Cytidine monophosphate; Cytidine triphosphate; Dihydroxyacetone phosphate; Glycerol 3-phosphate; Hydrogen Ion; LysoPA(15:0/0:0); NAD; NADH; Oleoyl-CoA; PA(15:0/15:0); PG(16:0/16:0); PGP(15:0/15:0); Phosphate; Pyrophosphate; Tetradecanoyl-CoA ; Water

References:
PMID 3027100, PMID 3755721, PMID 3015943, PMID 1721057, PMID 16682971, PMID 16141072